AGORA2 Staphylococcus aureus subsp aureus MW2: Citric acid cycle
Organism: Staphylococcus aureus subsp aureus MW2
21 reactions and 22 genes.

1. aconitase (half-reaction A, Citrate hydro-lyase), EC 4.2.1.3
   Citrate <-> cis-Aconitate + H2O  (cytosol)
   Genes: unknown gene and MW_RS06645
   MetaNetX MNXR443

2. aconitase (half-reaction B, Isocitrate hydro-lyase), EC 4.2.1.3
   cis-Aconitate + H2O <-> Isocitrate  (cytosol)
   Genes: MW_RS06645 and unknown gene
   MetaNetX MNXR30609

3. isocitrate dehydrogenase NAD irreversible
   Isocitrate + NAD+ -> 2-Oxoglutarate + CO2 + NADH  (cytosol)

4. 2-oxoglutarate synthase (rev), EC 1.2.7.3
   CO2 + Reduced ferredoxin + Succinyl-CoA <-> 2-Oxoglutarate + CoA + Oxidized ferredoxin + H+  (cytosol)
   Genes: 196620.5.1231_14.peg
   MetaNetX MNXR84838

5. 2-oxoglutarate dehydrogenase, EC 1.2.4.2
   2-Oxoglutarate + H+ + Thiamine diphosphate -> 3-Carboxy-1-hydroxypropyl-ThPP + CO2  (cytosol)
   Genes: 196620.5.1362_12.peg or 196620.5.1363_11.peg
   MetaNetX MNXR70375

6. 3-Carboxy-1-hydroxypropyl-ThPP:lipoamide, EC 1.2.4.2
   3-Carboxy-1-hydroxypropyl-ThPP + lipoamide <-> S-Succinyldihydrolipoamide + Thiamine diphosphate  (cytosol)
   Genes: 196620.5.1362_12.peg or 196620.5.1363_11.peg
   MetaNetX MNXR79613

7. Isocitrate Dehydrogenase (NADP), EC 1.1.1.42
   Isocitrate + NADP+ -> 2-Oxoglutarate + CO2 + NADPH  (cytosol)
   Genes: 196620.5.1706_7.peg

8. Oxaloacetate synthase, reversible, EC 2.3.3.1, 2.3.3.3, 4.1.3.7
   Citrate + CoA + H+ <-> Acetyl-CoA + H2O + Oxaloacetate  (cytosol)
   Genes: 196620.5.1707.peg
   MetaNetX MNXR1298

9. Malate Dehydrogenase, EC 1.1.1.299, 1.1.1.37
   L-malate + NAD+ <-> H+ + NADH + Oxaloacetate  (cytosol)
   Genes: 196620.5.233_38.peg or 196620.5.2605_38.peg
   Rhea 21435; KEGG R00342; MetaNetX MNXR101439

10. phosphoenolpyruvate carboxykinase, EC 4.1.1.49
   ATP + Oxaloacetate -> ADP + CO2 + Phosphoenolpyruvate  (cytosol)
   Genes: 196620.5.1798_20.peg

11. succinate dehyrdogenase, EC 1.3.99.1
   FADH2 + Ubiquinone-8 <-> FAD + Ubiquinol-8  (cytosol)
   Genes: (MW_RS05535 and MW_RS05540) or MW_RS05530
   MetaNetX MNXR84240

12. fumarate reductase, EC 1.3.99.1
   Fumarate + Ubiquinol-8 -> Ubiquinone-8 + Succinate  (cytosol)

13. succinate dehydrogenase, EC 1.3.5.2
   FAD + Succinate <-> FADH2 + Fumarate  (cytosol)
   Genes: MW_RS05535 and MW_RS05530 and MW_RS05540
   MetaNetX MNXR82874

14. Fumarase, EC 4.2.1.2
   Fumarate + H2O <-> L-malate  (cytosol)
   Genes: 196620.5.1863_36.peg
   Rhea 12463; KEGG R01082; MetaNetX MNXR99705

15. (S)-Malate:FAD oxidoreductase, irreversible
   FAD + L-malate -> FADH2 + Oxaloacetate  (cytosol)
   Genes: MW_RS12390 or MW_RS13690

16. Malate dehydrogenase (ubiquinone 8 as acceptor), EC 1.1.5.4
   L-malate + Ubiquinone-8 -> Oxaloacetate + Ubiquinol-8  (cytosol)
   Genes: 196620.5.2363_40.peg or 196620.5.2610_40.peg
   MetaNetX MNXR69427

17. Malate dehydrogenase (menaquinone 8 as acceptor), EC 1.1.5.4
   L-malate + Menaquinone 8 -> Menaquinol 8 + Oxaloacetate  (cytosol)
   Genes: 196620.5.2363_40.peg or 196620.5.2610_40.peg
   MetaNetX MNXR26688

18. succinate dehydrogenase (irreversible), EC 1.3.5.2
   Ubiquinone-8 + Succinate -> Fumarate + Ubiquinol-8  (cytosol)
   Genes: 196620.5.1079_32.peg or 196620.5.1080_27.peg or 196620.5.1081_28.peg
   MetaNetX MNXR69008

19. succinate dehydrogenase (irreversible) (menaquinone8)
   Menaquinone 8 + Succinate -> Fumarate + Menaquinol 8  (cytosol)
   Genes: 196620.5.1079_32.peg or 196620.5.1080_27.peg or 196620.5.1081_28.peg

20. succinyl-CoA synthetase (ADP-forming), EC 6.2.1.5
   ATP + CoA + Succinate <-> ADP + phosphate + Succinyl-CoA  (cytosol)
   Genes: 196620.5.1186_21.peg or 196620.5.1187_20.peg
   MetaNetX MNXR4958

21. succinyl-CoA:enzyme N6-(dihydrolipoyl)lysine S-succinyltransferase, irreversible
   dihydrolipoamide + Succinyl-CoA -> S-Succinyldihydrolipoamide + CoA  (cytosol)
   Genes: 196620.5.1362_12.peg or 196620.5.1363_11.peg

Genes: 196620.5.1362_12.peg, 196620.5.1363_11.peg, MW_RS06645, 196620.5.1863_36.peg, 196620.5.1706_7.peg, MW_RS12390, MW_RS13690, 196620.5.233_38.peg, 196620.5.2605_38.peg, 196620.5.2363_40.peg, 196620.5.2610_40.peg, 196620.5.1707.peg, 196620.5.1231_14.peg, 196620.5.1798_20.peg, MW_RS05535, MW_RS05530, MW_RS05540, 196620.5.1079_32.peg, 196620.5.1080_27.peg, 196620.5.1081_28.peg, 196620.5.1186_21.peg, 196620.5.1187_20.peg